Reactions with no subsystem in an organism or community that the file does not name
Subsystem of SRR9274701.asm1 (Gibbons-Lab/2021_microbiome_course_data), a genome-scale metabolic model of an organism or community that the file does not name. It holds 46 reactions and 29 genes.

- Nicotinamide adenine dinucleotide - reduced + Phenylacetaldehyde ⇌ Nicotinamide adenine dinucleotide + Phenylethyl alcohol in the cytosol. Aryl alcohol dehydrogenase, encoded by k141_41_162.
- 5-amino-1-(5-phospho-D-ribosyl)imidazole + S-Adenosyl-L-methionine → 4-Amino-2-methyl-5-phosphomethylpyrimidine + Carbon monoxide + 5'-Deoxyadenosine + Formate + H+ + L-Methionine in the cytosol. Phosphomethylpyrimidine synthase, encoded by k141_33_147.
- 4-Amino-2-methyl-5-phosphomethylpyrimidine + ATP → 2-Methyl-4-amino-5-hydroxymethylpyrimidine diphosphate + ADP + H+ in the cytosol. 4-amino-5-hydroxymethyl-2-methylpyrimidine 5-phosphotransferase (ATP), no gene assigned.
- 0.000223 10-Formyltetrahydrofolate + 0.513689 L-Alanine + 0.000223 S-Adenosyl-L-methionine + 0.295792 L-Arginine + 0.241055 L-Asparagine + 0.241055 L-Aspartate + 54.1248 ATP + 0.005205 Calcium + 0.005205 Chloride + 0.000576 Coenzyme A + 0.0001 Co2+ + 0.133508 CTP + 0.000709 Copper + 0.09158 L-Cysteine + 0.026166 DATP + 0.027017 DCTP + 0.027017 DGTP + 0.026166 DTTP + 0.000223 Flavin adenine dinucleotide oxidized + 0.006715 Fe2+ + 0.007808 Iron (Fe3+) + 0.26316 L-Glutamine + 0.26316 L-Glutamate + 0.612638 Glycine + 0.215096 GTP + 48.6015 H2O + 0.094738 L-Histidine + 0.290529 L-Isoleucine + 0.195193 Potassium + 0.450531 L-Leucine + 0.343161 L-Lysine + 0.153686 L-Methionine + 0.008675 Magnesium + 0.000223 5,10-Methylenetetrahydrofolate + 0.000691 Manganese + 0.0001 Menaquinol 8 + 0.001831 Nicotinamide adenine dinucleotide + 0.000447 Nicotinamide adenine dinucleotide phosphate + 0.185265 L-Phenylalanine + 0.221055 L-Proline + 0.000223 Pyridoxal 5'-phosphate + 0.000223 Riboflavin C17H20N4O6 + 0.215792 L-Serine + 0.004338 Sulfate + 0.000223 5,6,7,8-Tetrahydrofolate + 0.000223 Thiamine diphosphate + 0.253687 L-Threonine + 0.056843 L-Tryptophan + 0.137896 L-Tyrosine + 0.1 Undecaprenyl-diphospho-N-acetylmuramoyl-(N-acetylglucosamine)-L-ala-D-glu-meso-2,6-diaminopimeloyl-D-ala-D-ala + 0.144104 UTP + 0.423162 L-Valine + 0.000341 Zinc → 53.95 ADP + 53.95 H+ + 53.9457 Phosphate + 0.773903 Diphosphate in the cytosol. Biomass reaction, no gene assigned.
- 5-amino-1-(5-phospho-D-ribosyl)imidazole + ATP + CO2 + H2O → 5-Carboxyamino-1-(5-phospho-D-ribosyl)imidazole + ADP + 2 H+ + Phosphate in the cytosol. Phosphoribosylaminoimidazole carboxylase, encoded by k141_22_173.
- 5-Carboxyamino-1-(5-phospho-D-ribosyl)imidazole → 5-amino-1-(5-phospho-D-ribosyl)imidazole-4-carboxylate in the cytosol. Phosphoribosylaminoimidazole carboxymutase, encoded by k141_22_174.
- Chorismate + Ammonia → Anthranilate + H2O + Pyruvate in the cytosol. Anthranilate synthase (NH3), encoded by k141_58_30 and k141_8_19.
- 2 H+ + Pyruvate + Thiamine diphosphate → 2-(alpha-Hydroxyethyl)thiamine diphosphate + CO2 in the cytosol. Pyruvate acetaldehydetransferase (decarboxylating), encoded by k141_55_27 and k141_55_28.
- 2-(alpha-Hydroxyethyl)thiamine diphosphate + 2-Oxobutanoate → (S)-2-Aceto-2-hydroxybutanoate + H+ + Thiamine diphosphate in the cytosol. 2-aceto-2-hydroxybutanoate synthase, encoded by k141_55_27 and k141_55_28.
- 2-(alpha-Hydroxyethyl)thiamine diphosphate ⇌ Acetaldehyde + Thiamine diphosphate in the cytosol. PDC, no gene assigned.
- 2-(alpha-Hydroxyethyl)thiamine diphosphate + Pyruvate → (S)-2-Acetolactate + H+ + Thiamine diphosphate in the cytosol. Acetolactate synthase, encoded by k141_55_27 and k141_55_28.
- L-Asparagine + H2O → L-Aspartate + H+ + Ammonia in the cytosol. L-asparaginase, encoded by k141_62_75.
- L-Aspartate + H2O + O2 → Hydrogen peroxide + H+ + Ammonia + Oxaloacetate in the cytosol. L-aspartate oxidase (deaminating; oxaloacetate), encoded by k141_3_107.
- Creatinine + H2O → Creatine cytosol in the cytosol. Creatinine amidohydrolase (EC 3.5.2.10), encoded by k141_33_47.
- ATP + Ammonia + UTP → ADP + CTP + H+ + Phosphate in the cytosol. CTP synthase (NH3), encoded by k141_38_63.
- L-Cysteine + H+ + Nicotinamide adenine dinucleotide phosphate - reduced → L-Alanine + Hydrogen sulfide + Nicotinamide adenine dinucleotide phosphate in the cytosol. Cysteine lyase (nadph), encoded by k141_38_68.
- N2-Formyl-N1-(5-phospho-D-ribosyl)glycinamide + 2 H+ + 5,6,7,8-Tetrahydrofolate → N1-(5-Phospho-D-ribosyl)glycinamide + H2O + 5,10-Methenyltetrahydrofolate in the cytosol. FGFT, encoded by k141_22_148.
- Flavodoxin (oxidized) - obsolete + H+ + Nicotinamide adenine dinucleotide phosphate - reduced → Flavodoxin (reduced) - obsolete + Nicotinamide adenine dinucleotide phosphate in the cytosol. Flavodoxin reductase (NADPH) (EC 1.19.1.1), no gene assigned.
- D-Galactose ⇌ Alpha D galactose in the cytosol. Aldose 1 epimerase, no gene assigned.
- Alpha D galactose + ATP → ADP + Alpha-D-Galactose 1-phosphate + H+ in the cytosol. Galactokinase, encoded by k141_54_6.
- ATP + L-Glutamate + Ammonia → ADP + L-Glutamine + Phosphate in the cytosol. Glutamine synthetase, encoded by k141_22_118.
- ATP + L-Glutamate + TRNA (Glu) → AMP + L-Glutamyl-tRNA(Glu) + Diphosphate in the cytosol. Glutamyl tRNA synthetase, encoded by k141_23_118.
- Glycine + H2O + O2 → Glyoxylate + Hydrogen peroxide + H+ + Ammonia in the cytosol. Glycine oxidase, encoded by k141_22_97.
- Glutaredoxin (oxidized) + 2 Reduced glutathione → Glutaredoxin (reduced) + Oxidized glutathione in the cytosol. Glutaredoxin reductase (EC 1.8.4.2), no gene assigned.
- H+ + Bicarbonate ⇌ Carbonic acid in the cytosol. Carboxylic acid dissociation, spontaneous (no gene).
- L-Histidinol + Nicotinamide adenine dinucleotide → 2 H+ + L-Histidinal + Nicotinamide adenine dinucleotide - reduced in the cytosol. Histidinol dehydrogenase, encoded by k141_3_180.
- H2O + L-Histidinal + Nicotinamide adenine dinucleotide → H+ + L-Histidine + Nicotinamide adenine dinucleotide - reduced in the cytosol. Histidinal dehydrogenase, encoded by k141_3_180.
- H2O + 4 Porphobilinogen → 4 H+ + Hydroxymethylbilane + 4 Ammonia in the cytosol. Hydroxymethylbilane synthase, no gene assigned.
- 2-C-methyl-D-erythritol 2,4-cyclodiphosphate + 2 Reduced ferredoxin + H+ → 2 Oxidized ferredoxin + 1-hydroxy-2-methyl-2-(E)-butenyl 4-diphosphate + H2O in the cytosol. 2C-methyl-D-erythritol 2,4 cyclodiphosphate dehydratase (FRDX), encoded by k141_33_130.
- Hydrogen peroxide + H+ + Nicotinamide adenine dinucleotide - reduced → 2 H2O + Nicotinamide adenine dinucleotide in the cytosol. NADH peroxidase (EC 1.11.1.1), encoded by k141_13_25 or k141_7_12 or (k141_7_11 and k141_7_12).
- H+ + Nicotinamide adenine dinucleotide - reduced + O2 → Hydrogen peroxide + Nicotinamide adenine dinucleotide in the cytosol. NADH oxidase (EC 1.6.3.1, 1.6.3.3), encoded by k141_13_25.
- Farnesyl diphosphate + 4 Isopentenyl diphosphate → All-trans-Heptaprenyl diphosphate + 4 Diphosphate in the cytosol. Prenyl transferase, encoded by k141_3_56.
- L-Threonine → 2-Oxobutanoate + H+ + Ammonia in the cytosol. L-threonine deaminase, encoded by k141_2_2.
- C'-(3-Indolyl)-glycerol 3-phosphate → Glyceraldehyde 3-phosphate + Indole in the cytosol. Tryptophan synthase, encoded by k141_35_14 and k141_35_15.
- Indole + L-Serine ⇌ H2O + L-Tryptophan in the cytosol. Tryptophan synthase, encoded by k141_35_14 and k141_35_15.
- Indolepyruvate + L-Phenylalanine ⇌ Phenylpyruvate + L-Tryptophan in the cytosol. Aromatic amino acid aminotransferase phenylalanine, encoded by k141_7_25.
- 4-Methyl-2-oxopentanoate + L-Phenylalanine ⇌ L-Leucine + Phenylpyruvate in the cytosol. Aromatic amino acid aminotransferase phenylalanine, encoded by k141_7_25.
- 4-Methyl-2-oxopentanoate + L-Tryptophan ⇌ Indolepyruvate + L-Leucine in the cytosol. Aromatic amino acid aminotransferase tryptophan, encoded by k141_7_25.
- (S)-3-Methyl-2-oxopentanoate + L-Tryptophan ⇌ L-Isoleucine + Indolepyruvate in the cytosol. Aromatic amino acid aminotransferase tryptophan, encoded by k141_7_25.
- (S)-3-Methyl-2-oxopentanoate + L-Phenylalanine ⇌ L-Isoleucine + Phenylpyruvate in the cytosol. Aromatic amino acid aminotransferase phenylalanine, encoded by k141_7_25.
- (S)-3-Methyl-2-oxopentanoate + L-Tyrosine ⇌ 3-(4-Hydroxyphenyl)pyruvate + L-Isoleucine in the cytosol. Aromatic amino acid aminotransferase tyrosine, encoded by k141_7_25.
- 4-Methyl-2-oxopentanoate + L-Tyrosine ⇌ 3-(4-Hydroxyphenyl)pyruvate + L-Leucine in the cytosol. Aromatic amino acid aminotransferase tyrosine, encoded by k141_7_25.
- Phenylpyruvate + L-Tyrosine ⇌ 3-(4-Hydroxyphenyl)pyruvate + L-Phenylalanine in the cytosol. Aromatic amino acid aminotransferase tyrosine, encoded by k141_7_25.
- Indolepyruvate + L-Tyrosine ⇌ 3-(4-Hydroxyphenyl)pyruvate + L-Tryptophan in the cytosol. Aromatic amino acid aminotransferase tyrosine, encoded by k141_7_25.
- O2 + L-Phenylalanine → CO2 + H2O + 2 Phenylacetamide in the cytosol. L-phenylalanine oxidoreductase (decarboxylating), no gene assigned.
- H2O + 2 Phenylacetamide → H+ + Ammonia + Phenylacetic acid in the cytosol. Amidase, encoded by k141_23_62.